One subsystem of Path2Models BMID000000140568, a genome-scale metabolic model of Synechococcus sp. (strain RCC307): 28 reactions and 20 genes.
The model assigns no subsystems; reactions are grouped by the KEGG pathway of their KEGG reaction, so a group may be only a fragment of its pathway. Arrows are two-way because the pipeline did not curate directions.

reaction | equation | compartment | EC | gene rule | PMID
ATP:L-aspartate 4-phosphotransferase | ATP + L-aspartate(1-) ⇌ 4-phosphonato-L-aspartic acid(2-) + ADP | intracellular | 2.7.2.4 | SynRCC307_0075 | -
L-Aspartate-4-semialdehyde:NADP+ oxidoreductase (phosphorylating) | H(+) + 4-phosphonato-L-aspartic acid(2-) + NADPH ⇌ L-aspartate 4-semialdehyde + NADP(+) + phosphate | intracellular | 1.2.1.11 | SynRCC307_0068 | -
L-Homoserine:NAD+ oxidoreductase | H(+) + NADH(2-) + L-aspartate 4-semialdehyde ⇌ L-homoserine zwitterion + NAD(+) | intracellular | 1.1.1.3 | SynRCC307_0723 | -
L-homoserine:NADP+ oxidoreductase | H(+) + L-aspartate 4-semialdehyde + NADPH ⇌ L-homoserine zwitterion + NADP(+) | intracellular | 1.1.1.3 | SynRCC307_0723 | -
Succinyl-CoA:L-homoserine O-succinyltransferase | CoA + O-succinyl-L-homoserinate(1-) ⇌ L-homoserine zwitterion + succinyl-CoA(5-) | intracellular | 2.3.1.46 | SynRCC307_0796 | -
2-hydroxy-5-(methylthio)-3-oxopent-1-enyl phosphate phosphohydrolase | H2O + 5-(methylsulfanyl)-2,3-dioxopentyl phosphate(2-) ⇌ H(+) + 1,2-dihydroxy-3-keto-5-methylthiopentene + phosphate | intracellular | 3.1.3.77, 3.1.3.87 | SynRCC307_0442 or SynRCC307_0448 | -
1,2-dihydroxy-5-(methylthio)pent-1-en-3-one:oxygen oxidoreductase (formate-forming) | H(+) + 4-methylthio-2-oxobutanoate + formate ⇌ dioxygen + 1,2-dihydroxy-3-keto-5-methylthiopentene | intracellular | 1.13.11.54 | SynRCC307_0459 | -
1,2-dihydroxy-5-(methylthio)pent-1-en-3-one:oxygen oxidoreductase (formate- and CO-forming) | H(+) + dioxygen + 1,2-dihydroxy-3-keto-5-methylthiopentene ⇌ H(+) + 3-(methylthio)propionate + carbon monoxide(1+) + formate | intracellular | 1.13.11.53 | SynRCC307_0459 | -
S-methyl-5-thio-D-ribulose-1-phosphate hydro-lyase | H2O + 5-(methylsulfanyl)-2,3-dioxopentyl phosphate(2-) ⇌ S-methyl-5-thio-D-ribulose 1-phosphate(2-) | intracellular | 4.2.1.109 | SynRCC307_0449 | -
5-Methylthio-5-deoxy-D-ribose-1-phosphate ketol-isomerase | S-methyl-5-thio-alpha-D-ribose 1-phosphate(2-) ⇌ S-methyl-5-thio-D-ribulose 1-phosphate(2-) | intracellular | 5.3.1.23 | SynRCC307_2012 | -
S-methyl-5'-thioadenosine:phosphate S-methyl-5-thio-alpha-D-ribosyl-transferase | adenine + S-methyl-5-thio-alpha-D-ribose 1-phosphate(2-) ⇌ 5'-S-methyl-5'-thioadenosine + phosphate | intracellular | 2.4.2.28 | SynRCC307_1356 | -
S-adenosylmethioninamine:putrescine 3-aminopropyltransferase | H(+) + spermidine(3+) + 5'-S-methyl-5'-thioadenosine ⇌ putrescine + S-adenosylmethioninaminium | intracellular | 2.5.1.16 | SynRCC307_2434 | -
S-adenosyl-L-methionine carboxy-lyase [(5-deoxy-5-adenosyl)(3-aminopropyl)methylsulfonium-forming] | H(+) + S-adenosyl-L-methionine ⇌ CO(2) + S-adenosylmethioninaminium | intracellular | 4.1.1.50 | SynRCC307_2094 | -
S-adenosylmethioninamine:spermidine 3-aminopropyltransferase | H(+) + 5'-S-methyl-5'-thioadenosine + spermine(4+) ⇌ spermidine(3+) + S-adenosylmethioninaminium | intracellular | 2.5.1.16, 2.5.1.22 | SynRCC307_2434 | -
S-Adenosyl-L-homocysteine hydrolase | S-adenosyl-L-homocysteine + H2O ⇌ homocysteine zwitterion + adenosine | intracellular | 3.3.1.1 | SynRCC307_0106 | -
5-Methyltetrahydrofolate:L-homocysteine S-methyltransferase | L-methionine zwitterion + (6S)-5,6,7,8-tetrahydrofolate ⇌ homocysteine zwitterion + 5-methyltetrahydrofolate(2-) | intracellular | 2.1.1.13, 2.1.1.14 | SynRCC307_1209 | -
O-acetyl-L-homoserine:hydrogen sulfide S-(3-amino-3-carboxypropyl)transferase | O-acetyl-L-homoserine zwitterion + hydrogen sulfide ⇌ homocysteine zwitterion + acetate | intracellular | 2.5.1.49, 4.2.99.10, 4.2.99.8 | SynRCC307_0795 | -
O3-acetyl-L-serine:hydrogen-sulfide 2-amino-2-carboxyethyltransferase | acetate + L-cysteine zwitterion ⇌ O-acetyl-L-serine zwitterion + hydrogen sulfide | intracellular | 2.5.1.47, 2.5.1.49, 2.5.1.65, 4.2.99.8 | SynRCC307_0121 or SynRCC307_0267 | -
acetyl-CoA:L-serine O-acetyltransferase | CoA + O-acetyl-L-serine zwitterion ⇌ acetyl-CoA(4-) + L-serine | intracellular | 2.3.1.30 | SynRCC307_0087 | -
O-acetyl-L-homoserine acetate-lyase (L-homocysteine forming) | H(+) + thioredoxin + trioxidosulfanidosulfate(1-) + O-acetyl-L-homoserine zwitterion ⇌ homocysteine zwitterion + thioredoxin disulfide + acetate + HSO(3)(-) | intracellular | 2.5.1.49 | SynRCC307_0795 | -
S-Adenosyl-L-methionine:L-homocysteine S-methyltransferase | H(+) + S-adenosyl-L-homocysteine + L-methionine zwitterion ⇌ homocysteine zwitterion + S-adenosyl-L-methionine | intracellular | 2.1.1.-, 2.1.1.10 | SynRCC307_1209 | -
ATP:L-methionine S-adenosyltransferase | H2O + ATP + L-methionine zwitterion ⇌ diphosphate(3-) + S-adenosyl-L-methionine + phosphate | intracellular | 2.5.1.6 | SynRCC307_0413 | -
Trimethylaminoacetate:L-homosysteine S-methyltransferase | homocysteine zwitterion + betaine ⇌ N,N-dimethylglycine zwitterion + L-methionine zwitterion | intracellular | 2.1.1.5 | SynRCC307_1209 | -
5-Methyltetrahydropteroyltri-L-glutamate:L-homocysteine S-methyltransferase | homocysteine zwitterion + 5-methyltetrahydropteroyltri-L-glutamate(4-) ⇌ tetrahydropteroyltri-L-glutamate(4-) + L-methionine zwitterion | intracellular | 2.1.1.14 | SynRCC307_1209 | -
L-cysteate:2-oxoglutarate aminotransferase | 2-oxoglutarate + L-cysteate(1-) ⇌ 3-sulfonatopyruvate(2-) + L-glutamate | intracellular | 2.6.1.1 | SynRCC307_1458 | -
3-sulfino-L-alanine:2-oxoglutarate aminotransferase | 2-oxoglutarate + 3-sulfino-L-alanine ⇌ 3-sulfinyl-pyruvate + L-glutamate | intracellular | 2.6.1.-, 2.6.1.1 | SynRCC307_1458 | -
L-Cysteine:2-oxoglutarate aminotransferase | 2-oxoglutarate + L-cysteine zwitterion ⇌ 3-mercaptopyruvate + L-glutamate | intracellular | 2.6.1.1, 2.6.1.3 | SynRCC307_1458 | -
L-cysteine:2-oxoglutarate aminotransferase | 2-oxoglutarate + L-cysteine zwitterion ⇌ 3-mercaptopyruvate + glutamate(1-) | intracellular | 2.6.1.1 | SynRCC307_1458 | -

Genes: SynRCC307_0075, SynRCC307_0068, SynRCC307_0723, SynRCC307_0442, SynRCC307_0448, SynRCC307_0459, SynRCC307_0449, SynRCC307_2012, SynRCC307_1356, SynRCC307_2434, SynRCC307_2094, SynRCC307_1209, SynRCC307_0413, SynRCC307_0106, SynRCC307_0121, SynRCC307_0267, SynRCC307_0087, SynRCC307_1458, SynRCC307_0796, SynRCC307_0795

Subsystem: Cysteine and methionine metabolism